Chondroitin / heparan sulfate biosynthesis in Homo sapiens
Subsystem of ecModel_batch (SysBioChalmers/EnzymeConstrained_humanModels), a genome-scale metabolic model of Homo sapiens. It holds 85 reactions and 24 genes.

1. (No1) (HMR_7200No1)
   [protein]-L-serine [endoplasmic reticulum] + UDP-xylose [endoplasmic reticulum] + 0.0076523 prot_Q9H1B5 [extracellular] => H+ [endoplasmic reticulum] + UDP [endoplasmic reticulum] + Xyl-L-Ser-[protein] [endoplasmic reticulum]
   Genes: XYLT2

2. (No1) (HMR_7202No1)
   UDP-galactose [Golgi apparatus] + Xyl-L-Ser-[protein] [Golgi apparatus] + 5.4616e-08 prot_Q9UBV7 [extracellular] => Gal-Xyl-L-Ser-[protein] [Golgi apparatus] + H+ [Golgi apparatus] + UDP [Golgi apparatus]
   Genes: B4GALT7

3. (No1) (HMR_7203No1)
   Gal-Xyl-L-Ser-[protein] [Golgi apparatus] + UDP-galactose [Golgi apparatus] + 5.4616e-08 prot_Q96L58 [extracellular] => Gal2-Xyl-L-Ser-[protein] [Golgi apparatus] + H+ [Golgi apparatus] + UDP [Golgi apparatus]
   Genes: B3GALT6

4. (No1) (HMR_7205No1)
   Gal2-Xyl-L-Ser-[protein] [Golgi apparatus] + UDP-glucuronate [Golgi apparatus] + 0.00013072 prot_O94766 [extracellular] => 3-beta-D-glucuronosyl-3-beta-D-galactosyl-4-beta-D-galactosyl-O-beta-D-xylosylprotein [Golgi apparatus] + H+ [Golgi apparatus] + UDP [Golgi apparatus]
   Genes: B3GAT3

5. (No1) (HMR_7206No1)
   3-beta-D-glucuronosyl-3-beta-D-galactosyl-4-beta-D-galactosyl-O-beta-D-xylosylprotein [Golgi apparatus] + UDP-N-acetyl-D-galactosamine [Golgi apparatus] + 8.0051e-05 prot_Q8N6G5 [extracellular] => chondroitin sulfate precursor (GalNAc-GlcA-(Gal)2-Xyl-L-Ser (protein)) [Golgi apparatus] + H+ [Golgi apparatus] + UDP [Golgi apparatus]
   Genes: CSGALNACT2

6. (arm) (arm_HMR_7491)
   chondroitin sulfate precursor (GalNAc-GlcA-(Gal)2-Xyl-L-Ser (protein)) + 2 PAPS => pmet_HMR_7491  (Golgi apparatus)
   Genes: CHST12 or CHST14

7. (No1) (HMR_7491No1)
   pmet_HMR_7491 [Golgi apparatus] + 55.5556 prot_Q9NRB3 [extracellular] => chondroitin sulfate A (GalNAc4S-GlcA), B (IdoA2S-GalNAc4S), and E (GalNAc4,6diS-GlcA), precursor 1 [Golgi apparatus] + 2 H+ [Golgi apparatus] + 2 PAP [Golgi apparatus]
   Genes: CHST12

8. (arm) (arm_HMR_7495)
   chondroitin sulfate A (GalNAc4S-GlcA), B (IdoA2S-GalNAc4S), and E (GalNAc4,6diS-GlcA), precursor 1 + UDP-glucuronate => pmet_HMR_7495  (Golgi apparatus)
   Genes: CHPF2 or CHPF or CHSY1

9. (No1) (HMR_7495No1)
   5.0875e-08 prot_Q9P2E5 [extracellular] + pmet_HMR_7495 [Golgi apparatus] => chondroitin sulfate A (GalNAc4S-GlcA) and B (IdoA2S-GalNAc4S), precursor 2 [Golgi apparatus] + H+ [Golgi apparatus] + UDP [Golgi apparatus]
   Genes: CHPF2

10. (arm) (arm_HMR_7496)
   chondroitin sulfate A (GalNAc4S-GlcA) and B (IdoA2S-GalNAc4S), precursor 2 + UDP-N-acetylglucosamine => pmet_HMR_7496  (Golgi apparatus)
   Genes: CHPF or CHSY1 or CSGALNACT2

11. (No1) (HMR_7496No1)
   0.002451 prot_Q8IZ52 [extracellular] + pmet_HMR_7496 [Golgi apparatus] => chondroitin sulfate A (GalNAc4S-GlcA) and B (IdoA2S-GalNAc4S), precursor 3 [Golgi apparatus] + H+ [Golgi apparatus] + UDP [Golgi apparatus]
   Genes: CHPF

12. HMR_7497
   chondroitin sulfate A (GalNAc4S-GlcA) and B (IdoA2S-GalNAc4S), precursor 3 => chondroitin sulfate B (IdoA2S-GalNAc4S), precursor 4  (Golgi apparatus)

13. (arm) (arm_HMR_7509)
   chondroitin sulfate B (IdoA2S-GalNAc4S), precursor 4 + PAPS => pmet_HMR_7509  (Golgi apparatus)
   Genes: CHST12 or CHST14

14. (No1) (HMR_7509No1)
   55.5556 prot_Q9NRB3 [extracellular] + pmet_HMR_7509 [Golgi apparatus] => chondroitin sulfate B (IdoA2S-GalNAc4s), precursor 5 [Golgi apparatus] + H+ [Golgi apparatus] + PAP [Golgi apparatus]
   Genes: CHST12

15. (No1) (HMR_7510No1)
   chondroitin sulfate B (IdoA2S-GalNAc4s), precursor 5 [Golgi apparatus] + PAPS [Golgi apparatus] + 2.3148e-08 prot_Q9UL01 [extracellular] => chondroitin sulfate B - dermatan sulfate (IdoA2S-GalNAc4S) proteoglycan [Golgi apparatus] + H+ [Golgi apparatus] + PAP [Golgi apparatus]
   Genes: DSE

16. (No2) (HMR_7509No2)
   0.00053419 prot_Q8NCH0 [extracellular] + pmet_HMR_7509 [Golgi apparatus] => chondroitin sulfate B (IdoA2S-GalNAc4s), precursor 5 [Golgi apparatus] + H+ [Golgi apparatus] + PAP [Golgi apparatus]
   Genes: CHST14

17. (arm) (arm_HMR_7498)
   chondroitin sulfate A (GalNAc4S-GlcA) and B (IdoA2S-GalNAc4S), precursor 3 + PAPS => pmet_HMR_7498  (Golgi apparatus)
   Genes: CHST12 or CHST14

18. (No1) (HMR_7498No1)
   55.5556 prot_Q9NRB3 [extracellular] + pmet_HMR_7498 [Golgi apparatus] => chondroitin sulfate A (GalNAc4S-GlcA) proteoglycan [Golgi apparatus] + H+ [Golgi apparatus] + PAP [Golgi apparatus]
   Genes: CHST12

19. (No2) (HMR_7498No2)
   0.00053419 prot_Q8NCH0 [extracellular] + pmet_HMR_7498 [Golgi apparatus] => chondroitin sulfate A (GalNAc4S-GlcA) proteoglycan [Golgi apparatus] + H+ [Golgi apparatus] + PAP [Golgi apparatus]
   Genes: CHST14

20. (No2) (HMR_7496No2)
   0.002451 prot_Q86X52 [extracellular] + pmet_HMR_7496 [Golgi apparatus] => chondroitin sulfate A (GalNAc4S-GlcA) and B (IdoA2S-GalNAc4S), precursor 3 [Golgi apparatus] + H+ [Golgi apparatus] + UDP [Golgi apparatus]
   Genes: CHSY1

21. (No3) (HMR_7496No3)
   0.00029869 prot_Q8N6G5 [extracellular] + pmet_HMR_7496 [Golgi apparatus] => chondroitin sulfate A (GalNAc4S-GlcA) and B (IdoA2S-GalNAc4S), precursor 3 [Golgi apparatus] + H+ [Golgi apparatus] + UDP [Golgi apparatus]
   Genes: CSGALNACT2

22. (No2) (HMR_7495No2)
   0.002451 prot_Q8IZ52 [extracellular] + pmet_HMR_7495 [Golgi apparatus] => chondroitin sulfate A (GalNAc4S-GlcA) and B (IdoA2S-GalNAc4S), precursor 2 [Golgi apparatus] + H+ [Golgi apparatus] + UDP [Golgi apparatus]
   Genes: CHPF

23. (No3) (HMR_7495No3)
   0.002451 prot_Q86X52 [extracellular] + pmet_HMR_7495 [Golgi apparatus] => chondroitin sulfate A (GalNAc4S-GlcA) and B (IdoA2S-GalNAc4S), precursor 2 [Golgi apparatus] + H+ [Golgi apparatus] + UDP [Golgi apparatus]
   Genes: CHSY1

24. (No2) (HMR_7491No2)
   pmet_HMR_7491 [Golgi apparatus] + 0.00053419 prot_Q8NCH0 [extracellular] => chondroitin sulfate A (GalNAc4S-GlcA), B (IdoA2S-GalNAc4S), and E (GalNAc4,6diS-GlcA), precursor 1 [Golgi apparatus] + 2 H+ [Golgi apparatus] + 2 PAP [Golgi apparatus]
   Genes: CHST14

25. (No1) (HMR_7519No1)
   chondroitin sulfate precursor (GalNAc-GlcA-(Gal)2-Xyl-L-Ser (protein)) [Golgi apparatus] + 2 PAPS [Golgi apparatus] + 1.0769 prot_Q7LGC8 [extracellular] => chondroitin sulfate C (GalNAc6S-GlcA) and D (GlcNAc6S-GlcA2S), precursor 1 [Golgi apparatus] + 2 H+ [Golgi apparatus] + 2 PAP [Golgi apparatus]
   Genes: CHST3

26. HMR_7490
   chondroitin sulfate C (GalNAc6S-GlcA) and D (GlcNAc6S-GlcA2S), precursor 1 + 2 PAPS => chondroitin sulfate E (GalNAc4,6diS-GlcA), precursor 2 + 2 H+ + 2 PAP  (Golgi apparatus)

27. (arm) (arm_HMR_7493)
   chondroitin sulfate E (GalNAc4,6diS-GlcA), precursor 2 + UDP-glucuronate => pmet_HMR_7493  (Golgi apparatus)
   Genes: CHPF2 or CHPF or CHSY1

28. (No1) (HMR_7493No1)
   pmet_HMR_7493 [Golgi apparatus] + 5.0875e-08 prot_Q9P2E5 [extracellular] => chondroitin sulfate E (GalNAc4,6diS-GlcA), precursor 3 [Golgi apparatus] + H+ [Golgi apparatus] + UDP [Golgi apparatus]
   Genes: CHPF2

29. (arm) (arm_HMR_7494)
   chondroitin sulfate E (GalNAc4,6diS-GlcA), precursor 3 + UDP-N-acetylglucosamine => pmet_HMR_7494  (Golgi apparatus)
   Genes: CHPF or CHSY1 or CSGALNACT2

30. (No1) (HMR_7494No1)
   0.002451 prot_Q8IZ52 [extracellular] + pmet_HMR_7494 [Golgi apparatus] => chondroitin sulfate E (GalNAc4,6diS-GlcA), precursor 4 [Golgi apparatus] + H+ [Golgi apparatus] + UDP [Golgi apparatus]
   Genes: CHPF

31. (arm) (arm_HMR_7551)
   chondroitin sulfate E (GalNAc4,6diS-GlcA), precursor 4 + PAPS => pmet_HMR_7551  (Golgi apparatus)
   Genes: CHST12 or CHST14

32. (No1) (HMR_7551No1)
   55.5556 prot_Q9NRB3 [extracellular] + pmet_HMR_7551 [Golgi apparatus] => chondroitin sulfate E (GalNAc4,6diS-GlcA), precursor 5a [Golgi apparatus] + H+ [Golgi apparatus] + PAP [Golgi apparatus]
   Genes: CHST12

33. (No2) (HMR_7551No2)
   0.00053419 prot_Q8NCH0 [extracellular] + pmet_HMR_7551 [Golgi apparatus] => chondroitin sulfate E (GalNAc4,6diS-GlcA), precursor 5a [Golgi apparatus] + H+ [Golgi apparatus] + PAP [Golgi apparatus]
   Genes: CHST14

34. (No1) (HMR_7552No1)
   chondroitin sulfate E (GalNAc4,6diS-GlcA), precursor 4 [Golgi apparatus] + PAPS [Golgi apparatus] + 1.0769 prot_Q7LGC8 [extracellular] => chondroitin sulfate E (GalNAc4,6diS-GlcA), precursor 5b [Golgi apparatus] + H+ [Golgi apparatus] + PAP [Golgi apparatus]
   Genes: CHST3

35. (No2) (HMR_7494No2)
   0.002451 prot_Q86X52 [extracellular] + pmet_HMR_7494 [Golgi apparatus] => chondroitin sulfate E (GalNAc4,6diS-GlcA), precursor 4 [Golgi apparatus] + H+ [Golgi apparatus] + UDP [Golgi apparatus]
   Genes: CHSY1

36. (No3) (HMR_7494No3)
   0.00029869 prot_Q8N6G5 [extracellular] + pmet_HMR_7494 [Golgi apparatus] => chondroitin sulfate E (GalNAc4,6diS-GlcA), precursor 4 [Golgi apparatus] + H+ [Golgi apparatus] + UDP [Golgi apparatus]
   Genes: CSGALNACT2

37. (No2) (HMR_7493No2)
   pmet_HMR_7493 [Golgi apparatus] + 0.002451 prot_Q8IZ52 [extracellular] => chondroitin sulfate E (GalNAc4,6diS-GlcA), precursor 3 [Golgi apparatus] + H+ [Golgi apparatus] + UDP [Golgi apparatus]
   Genes: CHPF

38. (No3) (HMR_7493No3)
   pmet_HMR_7493 [Golgi apparatus] + 0.002451 prot_Q86X52 [extracellular] => chondroitin sulfate E (GalNAc4,6diS-GlcA), precursor 3 [Golgi apparatus] + H+ [Golgi apparatus] + UDP [Golgi apparatus]
   Genes: CHSY1

39. (arm) (arm_HMR_7520)
   chondroitin sulfate C (GalNAc6S-GlcA) and D (GlcNAc6S-GlcA2S), precursor 1 + UDP-glucuronate => pmet_HMR_7520  (Golgi apparatus)
   Genes: CHPF2 or CHPF or CHSY1

40. (No1) (HMR_7520No1)
   5.0875e-08 prot_Q9P2E5 [extracellular] + pmet_HMR_7520 [Golgi apparatus] => chondroitin sulfate C (GalNAc6S-GlcA), precursor 2 [Golgi apparatus] + H+ [Golgi apparatus] + UDP [Golgi apparatus]
   Genes: CHPF2

41. (arm) (arm_HMR_7521)
   chondroitin sulfate C (GalNAc6S-GlcA), precursor 2 + UDP-N-acetylglucosamine => pmet_HMR_7521  (Golgi apparatus)
   Genes: CHPF or CHSY1 or CSGALNACT2

42. (No1) (HMR_7521No1)
   0.002451 prot_Q8IZ52 [extracellular] + pmet_HMR_7521 [Golgi apparatus] => chondroitin sulfate C (GalNAc6S-GlcA), precursor 3 [Golgi apparatus] + H+ [Golgi apparatus] + UDP [Golgi apparatus]
   Genes: CHPF

43. (No1) (HMR_7522No1)
   chondroitin sulfate C (GalNAc6S-GlcA), precursor 3 [Golgi apparatus] + PAPS [Golgi apparatus] + 1.0769 prot_Q7LGC8 [extracellular] => chondroitin sulfate C (GalNAc6S-GlcA) proteoglycan [Golgi apparatus] + H+ [Golgi apparatus] + PAP [Golgi apparatus]
   Genes: CHST3

44. (No2) (HMR_7521No2)
   0.002451 prot_Q86X52 [extracellular] + pmet_HMR_7521 [Golgi apparatus] => chondroitin sulfate C (GalNAc6S-GlcA), precursor 3 [Golgi apparatus] + H+ [Golgi apparatus] + UDP [Golgi apparatus]
   Genes: CHSY1

45. (No3) (HMR_7521No3)
   0.00029869 prot_Q8N6G5 [extracellular] + pmet_HMR_7521 [Golgi apparatus] => chondroitin sulfate C (GalNAc6S-GlcA), precursor 3 [Golgi apparatus] + H+ [Golgi apparatus] + UDP [Golgi apparatus]
   Genes: CSGALNACT2

46. (No2) (HMR_7520No2)
   0.002451 prot_Q8IZ52 [extracellular] + pmet_HMR_7520 [Golgi apparatus] => chondroitin sulfate C (GalNAc6S-GlcA), precursor 2 [Golgi apparatus] + H+ [Golgi apparatus] + UDP [Golgi apparatus]
   Genes: CHPF

47. (No3) (HMR_7520No3)
   0.002451 prot_Q86X52 [extracellular] + pmet_HMR_7520 [Golgi apparatus] => chondroitin sulfate C (GalNAc6S-GlcA), precursor 2 [Golgi apparatus] + H+ [Golgi apparatus] + UDP [Golgi apparatus]
   Genes: CHSY1

48. (No1) (HMR_7534No1)
   chondroitin sulfate C (GalNAc6S-GlcA) and D (GlcNAc6S-GlcA2S), precursor 1 [Golgi apparatus] + PAPS [Golgi apparatus] + 0.00053419 prot_Q9Y2C2 [extracellular] => chondroitin sulfate D (GlcNAc6S-GlcA2S) precursor 2 [Golgi apparatus] + H+ [Golgi apparatus] + PAP [Golgi apparatus]
   Genes: UST

49. (arm) (arm_HMR_7535)
   chondroitin sulfate D (GlcNAc6S-GlcA2S) precursor 2 + UDP-glucuronate => pmet_HMR_7535  (Golgi apparatus)
   Genes: CHPF2 or CHPF or CHSY1

50. (No1) (HMR_7535No1)
   5.0875e-08 prot_Q9P2E5 [extracellular] + pmet_HMR_7535 [Golgi apparatus] => chondroitin sulfate D (GlcNAc6S-GlcA2S), precursor 3 [Golgi apparatus] + H+ [Golgi apparatus] + UDP [Golgi apparatus]
   Genes: CHPF2

51. (arm) (arm_HMR_7536)
   chondroitin sulfate D (GlcNAc6S-GlcA2S), precursor 3 + UDP-N-acetylglucosamine => pmet_HMR_7536  (Golgi apparatus)
   Genes: CHPF or CHSY1 or CSGALNACT2

52. (No1) (HMR_7536No1)
   0.002451 prot_Q8IZ52 [extracellular] + pmet_HMR_7536 [Golgi apparatus] => chondroitin sulfate D (GlcNAc6S-GlcA2S), precursor 4 [Golgi apparatus] + H+ [Golgi apparatus] + UDP [Golgi apparatus]
   Genes: CHPF

53. (No1) (HMR_7537No1)
   chondroitin sulfate D (GlcNAc6S-GlcA2S), precursor 4 [Golgi apparatus] + PAPS [Golgi apparatus] + 1.0769 prot_Q7LGC8 [extracellular] => chondroitin sulfate D (GlcNAc6S-GlcA2S), precursor 5 [Golgi apparatus] + H+ [Golgi apparatus] + PAP [Golgi apparatus]
   Genes: CHST3

54. (No2) (HMR_7536No2)
   0.002451 prot_Q86X52 [extracellular] + pmet_HMR_7536 [Golgi apparatus] => chondroitin sulfate D (GlcNAc6S-GlcA2S), precursor 4 [Golgi apparatus] + H+ [Golgi apparatus] + UDP [Golgi apparatus]
   Genes: CHSY1

55. (No3) (HMR_7536No3)
   0.00029869 prot_Q8N6G5 [extracellular] + pmet_HMR_7536 [Golgi apparatus] => chondroitin sulfate D (GlcNAc6S-GlcA2S), precursor 4 [Golgi apparatus] + H+ [Golgi apparatus] + UDP [Golgi apparatus]
   Genes: CSGALNACT2

56. (No2) (HMR_7535No2)
   0.002451 prot_Q8IZ52 [extracellular] + pmet_HMR_7535 [Golgi apparatus] => chondroitin sulfate D (GlcNAc6S-GlcA2S), precursor 3 [Golgi apparatus] + H+ [Golgi apparatus] + UDP [Golgi apparatus]
   Genes: CHPF

57. (No3) (HMR_7535No3)
   0.002451 prot_Q86X52 [extracellular] + pmet_HMR_7535 [Golgi apparatus] => chondroitin sulfate D (GlcNAc6S-GlcA2S), precursor 3 [Golgi apparatus] + H+ [Golgi apparatus] + UDP [Golgi apparatus]
   Genes: CHSY1

58. (arm) (arm_HMR_7207)
   3-beta-D-glucuronosyl-3-beta-D-galactosyl-4-beta-D-galactosyl-O-beta-D-xylosylprotein + UDP-N-acetylglucosamine => pmet_HMR_7207  (Golgi apparatus)
   Genes: EXTL3 or EXTL2

59. (No1) (HMR_7207No1)
   pmet_HMR_7207 [Golgi apparatus] + 0.00029869 prot_O43909 [extracellular] => H+ [Golgi apparatus] + heparan sulfate, precursor 1 [Golgi apparatus] + UDP [Golgi apparatus]
   Genes: EXTL3

60. (No1) (HMR_7208No1)
   heparan sulfate, precursor 1 [Golgi apparatus] + UDP-glucuronate [Golgi apparatus] + 5.0875e-08 prot_Q16394 [extracellular] + 5.0875e-08 prot_Q93063 [extracellular] => H+ [Golgi apparatus] + heparan sulfate, precursor 2 [Golgi apparatus] + UDP [Golgi apparatus]
   Genes: EXT2 and EXT1

61. (arm) (arm_HMR_7209)
   heparan sulfate, precursor 2 + UDP-N-acetylglucosamine => pmet_HMR_7209  (Golgi apparatus)
   Genes: (EXT2 and EXT1) or EXTL3

62. (No1) (HMR_7209No1)
   0.00029869 prot_Q16394 [extracellular] + 0.00029869 prot_Q93063 [extracellular] + pmet_HMR_7209 [Golgi apparatus] => H+ [Golgi apparatus] + heparan sulfate, precursor 3 [Golgi apparatus] + UDP [Golgi apparatus]
   Genes: EXT2 and EXT1

63. (No1) (HMR_7210No1)
   heparan sulfate, precursor 3 [Golgi apparatus] + UDP-glucuronate [Golgi apparatus] + 5.0875e-08 prot_Q16394 [extracellular] + 5.0875e-08 prot_Q93063 [extracellular] => H+ [Golgi apparatus] + heparan sulfate, precursor 4 [Golgi apparatus] + UDP [Golgi apparatus]
   Genes: EXT2 and EXT1

64. (arm) (arm_HMR_7211)
   heparan sulfate, precursor 4 + UDP-N-acetylglucosamine => pmet_HMR_7211  (Golgi apparatus)
   Genes: (EXT2 and EXT1) or EXTL3

65. (No1) (HMR_7211No1)
   0.00029869 prot_Q16394 [extracellular] + 0.00029869 prot_Q93063 [extracellular] + pmet_HMR_7211 [Golgi apparatus] => H+ [Golgi apparatus] + heparan sulfate, precursor 5 [Golgi apparatus] + UDP [Golgi apparatus]
   Genes: EXT2 and EXT1

66. (No1) (HMR_7212No1)
   heparan sulfate, precursor 5 [Golgi apparatus] + UDP-glucuronate [Golgi apparatus] + 5.0875e-08 prot_Q16394 [extracellular] + 5.0875e-08 prot_Q93063 [extracellular] => H+ [Golgi apparatus] + heparan sulfate, precursor 6 [Golgi apparatus] + UDP [Golgi apparatus]
   Genes: EXT2 and EXT1

67. (arm) (arm_HMR_7213)
   heparan sulfate, precursor 6 + UDP-N-acetylglucosamine => pmet_HMR_7213  (Golgi apparatus)
   Genes: (EXT2 and EXT1) or EXTL3

68. (No1) (HMR_7213No1)
   0.00029869 prot_Q16394 [extracellular] + 0.00029869 prot_Q93063 [extracellular] + pmet_HMR_7213 [Golgi apparatus] => H+ [Golgi apparatus] + heparan sulfate, precursor 7 [Golgi apparatus] + UDP [Golgi apparatus]
   Genes: EXT2 and EXT1

69. (No1) (HMR_7214No1)
   heparan sulfate, precursor 7 [Golgi apparatus] + UDP-glucuronate [Golgi apparatus] + 5.0875e-08 prot_Q16394 [extracellular] + 5.0875e-08 prot_Q93063 [extracellular] => H+ [Golgi apparatus] + heparan sulfate, precursor 8 [Golgi apparatus] + UDP [Golgi apparatus]
   Genes: EXT2 and EXT1

70. (arm) (arm_HMR_7215)
   heparan sulfate, precursor 8 + UDP-N-acetylglucosamine => pmet_HMR_7215  (Golgi apparatus)
   Genes: (EXT2 and EXT1) or EXTL3

71. (No1) (HMR_7215No1)
   0.00029869 prot_Q16394 [extracellular] + 0.00029869 prot_Q93063 [extracellular] + pmet_HMR_7215 [Golgi apparatus] => H+ [Golgi apparatus] + heparan sulfate, precursor 9 [Golgi apparatus] + UDP [Golgi apparatus]
   Genes: EXT2 and EXT1

72. (arm) (arm_HMR_7216)
   4 H2O + heparan sulfate, precursor 9 + 4 PAPS => pmet_HMR_7216  (Golgi apparatus)
   Genes: NDST1 or NDST2

73. (No1) (HMR_7216No1)
   8.8113e-05 prot_P52848 [extracellular] + pmet_HMR_7216 [Golgi apparatus] => 4 acetate [Golgi apparatus] + 4 H+ [Golgi apparatus] + heparan sulfate, precursor 10 [Golgi apparatus] + 4 PAP [Golgi apparatus]
   Genes: NDST1

74. (No1) (HMR_7217No1)
   heparan sulfate, precursor 10 [Golgi apparatus] + 4.4803e-07 prot_O94923 [extracellular] => heparan sulfate, precursor 11 [Golgi apparatus]
   Genes: GLCE

75. (No1) (HMR_7218No1)
   heparan sulfate, precursor 11 [Golgi apparatus] + 2 PAPS [Golgi apparatus] + 0.00053419 prot_Q7LGA3 [extracellular] => 2 H+ [Golgi apparatus] + heparan sulfate, precursor 12 [Golgi apparatus] + 2 PAP [Golgi apparatus]
   Genes: HS2ST1

76. (No1) (HMR_7219No1)
   heparan sulfate, precursor 12 [Golgi apparatus] + 3 PAPS [Golgi apparatus] + 0.00053419 prot_O60243 [extracellular] => 3 H+ [Golgi apparatus] + heparan sulfate, precursor 13 [Golgi apparatus] + 3 PAP [Golgi apparatus]
   Genes: HS6ST1

77. (No1) (HMR_7220No1)
   heparan sulfate, precursor 13 [Golgi apparatus] + PAPS [Golgi apparatus] + 0.00053419 prot_O14792 [extracellular] => H+ [Golgi apparatus] + heparan sulfate, precursor 14 [Golgi apparatus] + PAP [Golgi apparatus]
   Genes: HS3ST1

78. (No1) (HMR_7221No1)
   heparan sulfate, precursor 14 [Golgi apparatus] + PAPS [Golgi apparatus] + 0.00053419 prot_Q9Y278 [extracellular] => H+ [Golgi apparatus] + heparan sulfate, precursor 15 [Golgi apparatus] + PAP [Golgi apparatus]
   Genes: HS3ST2

79. (No1) (HMR_7222No1)
   heparan sulfate, precursor 15 [Golgi apparatus] + PAPS [Golgi apparatus] + 0.00053419 prot_O14792 [extracellular] => H+ [Golgi apparatus] + heparan sulfate proteoglycan [Golgi apparatus] + PAP [Golgi apparatus]
   Genes: HS3ST1

80. (No2) (HMR_7216No2)
   8.8113e-05 prot_P52849 [extracellular] + pmet_HMR_7216 [Golgi apparatus] => 4 acetate [Golgi apparatus] + 4 H+ [Golgi apparatus] + heparan sulfate, precursor 10 [Golgi apparatus] + 4 PAP [Golgi apparatus]
   Genes: NDST2

81. (No2) (HMR_7215No2)
   0.00029869 prot_O43909 [extracellular] + pmet_HMR_7215 [Golgi apparatus] => H+ [Golgi apparatus] + heparan sulfate, precursor 9 [Golgi apparatus] + UDP [Golgi apparatus]
   Genes: EXTL3

82. (No2) (HMR_7213No2)
   0.00029869 prot_O43909 [extracellular] + pmet_HMR_7213 [Golgi apparatus] => H+ [Golgi apparatus] + heparan sulfate, precursor 7 [Golgi apparatus] + UDP [Golgi apparatus]
   Genes: EXTL3

83. (No2) (HMR_7211No2)
   0.00029869 prot_O43909 [extracellular] + pmet_HMR_7211 [Golgi apparatus] => H+ [Golgi apparatus] + heparan sulfate, precursor 5 [Golgi apparatus] + UDP [Golgi apparatus]
   Genes: EXTL3

84. (No2) (HMR_7209No2)
   0.00029869 prot_O43909 [extracellular] + pmet_HMR_7209 [Golgi apparatus] => H+ [Golgi apparatus] + heparan sulfate, precursor 3 [Golgi apparatus] + UDP [Golgi apparatus]
   Genes: EXTL3

85. (No2) (HMR_7207No2)
   pmet_HMR_7207 [Golgi apparatus] + 0.00029869 prot_Q9UBQ6 [extracellular] => H+ [Golgi apparatus] + heparan sulfate, precursor 1 [Golgi apparatus] + UDP [Golgi apparatus]
   Genes: EXTL2

Genes: XYLT2, B4GALT7, B3GALT6, B3GAT3, CSGALNACT2, EXTL3, EXTL2, EXT2, EXT1, NDST1, NDST2, GLCE, HS2ST1, HS6ST1, HS3ST1, HS3ST2, CHST12, CHST14, CHPF2, CHPF, CHSY1, DSE, CHST3, UST